bin1 (pavan-kumar-s/community_modelling): parathion degradation
Organism: an organism or community that the file does not name
3 reactions and 2 genes.

reaction | equation | compartment | EC | gene rule | PMID
rxn03721 | H2O + DNTP <-> H+ + PNP + DETP | cytosol | 3.1.8.1 | NODE_32_83987_85309 or NODE_43_4116_2794 | -
rxn03837 | H2O + Paraoxon <-> H+ + PNP + Diethylphosphoric acid | cytosol | 3.1.8.1 | NODE_32_83987_85309 or NODE_43_4116_2794 | -
rxn11584 | H2O + Aryl dialkyl phosphate <-> H+ + Phenol + Dialkyl phosphate | cytosol | 3.1.8.1 | NODE_32_83987_85309 or NODE_43_4116_2794 | -

Genes: NODE_32_83987_85309, NODE_43_4116_2794